Cardiolipin Biosynthesis CL(10:0/15:0/19:0/i-24:0) (SMP0177915)

Organism: Homo sapiens
Category: Metabolic

Summary:
Cardiolipin (CL) is an important component of the inner mitochondrial membrane where it constitutes about 20% of the total lipid composition. It is essential for the optimal function of numerous enzymes that are involved in mitochondrial energy metabolism (Wikipedia). Cardiolipin biosynthesis occurs mainly in the mitochondria, but there also exists an alternative synthesis route for CDP-diacylglycerol that takes place in the endoplasmic reticulum. This second route may supplement this pathway. All membrane-localized enzymes are coloured dark green in the image. First, dihydroxyacetone phosphate (or glycerone phosphate) from glycolysis is used by the cytosolic enzyme glycerol-3-phosphate dehydrogenase [NAD(+)] to synthesize sn-glycerol 3-phosphate. Second, the mitochondrial outer membrane enzyme glycerol-3-phosphate acyltransferase esterifies an acyl-group to the sn-1 position of sn-glycerol 3-phosphate to form 1-acyl-sn-glycerol 3-phosphate (lysophosphatidic acid or LPA). Third, the enzyme 1-acyl-sn-glycerol-3-phosphate acyltransferase converts LPA into phosphatidic acid (PA or 1,2-diacyl-sn-glycerol 3-phosphate) by esterifying an acyl-group to the sn-2 position of the glycerol backbone. PA is then transferred to the inner mitochondrial membrane to continue cardiolipin synthesis. Fourth, magnesium-dependent phosphatidate cytidylyltransferase catalyzes the conversion of PA into CDP-diacylglycerol. Fifth, CDP-diacylglycerol--glycerol-3-phosphate 3-phosphatidyltransferase synthesizes phosphatidylglycerophosphate (PGP). Sixth, phosphatidylglycerophosphatase and protein-tyrosine phosphatase dephosphorylates PGP to form phosphatidylglycerol (PG). Last, cardiolipin synthase catalyzes the synthesis of cardiolipin by transferring a phosphatidyl group from a second CDP-diacylglycerol to PG. It requires a divalent metal cation cofactor.

References:
PMID 16678169, PMID 21173190, PMID 22409430, PMID 18238778, PMID 16460752, PMID 24549054, PMID 7772607, PMID 14702039, PMID 17974005